Cardiolipin Biosynthesis CL(a-13:0/i-16:0/a-21:0/i-24:0) (SMP0046633, PW047539)

Organism: Homo sapiens
Category: Disease

Description
Cardiolipin (CL) is an important component of the inner mitochondrial membrane where it constitutes about 20% of the total lipid composition. It is essential for the optimal function of numerous enzymes that are involved in mitochondrial energy metabolism. (Wikipedia) Cardiolipin biosynthesis occurs mainly in the mitochondria, but there also exists an alternative synthesis route for CDP-diacylglycerol that takes place in the endoplasmic reticulum. This second route may supplement this pathway. All membrane-localized enzymes are coloured dark green in the image. First, dihydroxyacetone phosphate (or glycerone phosphate) from glycolysis is used by the cytosolic enzyme glycerol-3-phosphate dehydrogenase [NAD(+)] to synthesize sn-glycerol 3-phosphate. Second, the mitochondrial outer membrane enzyme glycerol-3-phosphate acyltransferase esterifies an acyl-group to the sn-1 position of sn-glycerol 3-phosphate to form 1-acyl-sn-glycerol 3-phosphate (lysophosphatidic acid or LPA). Third, the enzyme 1-acyl-sn-glycerol-3-phosphate acyltransferase converts LPA into phosphatidic acid (PA or 1,2-diacyl-sn-glycerol 3-phosphate) by esterifying an acyl-group to the sn-2 position of the glycerol backbone. PA is then transferred to the inner mitochondrial membrane to continue cardiolipin synthesis. Fourth, magnesium-dependent phosphatidate cytidylyltransferase catalyzes the conversion of PA into CDP-diacylglycerol. Fifth, CDP-diacylglycerol--glycerol-3-phosphate 3-phosphatidyltransferase synthesizes phosphatidylglycerophosphate (PGP). Sixth, phosphatidylglycerophosphatase and protein-tyrosine phosphatase dephosphorylates PGP to form phosphatidylglycerol (PG). Last, cardiolipin synthase catalyzes the synthesis of cardiolipin by transferring a phosphatidyl group from a second CDP-diacylglycerol to PG. It requires a divalent metal cation cofactor. Newly synthesized cardiolipins undergo remodeling, a process carried out by the enzyme tafazzin. A mutated tafazzin gene disrupts this post-synthetic remodeling and causes Barth syndrome (BTHS), an X-linked human disease (PMID: 16973164). BTHS patients seem to lack acyl specificity and consequently, many potential cardiolipin species can exist (PMID: 16226238).

Proteins
Phosphatidate cytidylyltransferase 2 (CDS2, O95674); Cardiolipin synthase (CRLS1, Q9UJA2); CDP-diacylglycerol--glycerol-3-phosphate 3-phosphatidyltransferase, mitochondrial (PGS1, Q32NB8); Glycerol-3-phosphate acyltransferase 1, mitochondrial (GPAM, Q9HCL2); Glycerol-3-phosphate dehydrogenase [NAD(+)], cytoplasmic (GPD1, P21695); Phosphatidylglycerophosphatase and protein-tyrosine phosphatase 1 (PTPMT1, Q8WUK0); 1-acyl-sn-glycerol-3-phosphate acyltransferase epsilon (AGPAT5, Q9NUQ2)

Metabolites
Anteisotridecanoyl-CoA; CDP-DG(a-13:0/i-16:0); CDP-DG(a-21:0/i-24:0); CL(a-13:0/i-16:0/a-21:0/i-24:0); Coenzyme A; Cytidine monophosphate; Cytidine triphosphate; Dihydroxyacetone phosphate; Glycerol 3-phosphate; Hydrogen Ion; Isohexadecanoyl-CoA; LPA(a-13:0/0:0); NAD; NADH; PA(a-13:0/i-16:0); PG(a-13:0/i-16:0); PGP(a-13:0/i-16:0); Phosphate; Pyrophosphate; Water

Reactions
1. NADH + Dihydroxyacetone phosphate + Hydrogen Ion => NAD + Glycerol 3-phosphate; catalysed by Glycerol-3-phosphate dehydrogenase [NAD(+)], cytoplasmic (GPD1)
2. Anteisotridecanoyl-CoA + Glycerol 3-phosphate => Coenzyme A + LPA(a-13:0/0:0); catalysed by Glycerol-3-phosphate acyltransferase 1, mitochondrial (GPAM)
3. Isohexadecanoyl-CoA + LPA(a-13:0/0:0) => Coenzyme A + PA(a-13:0/i-16:0); catalysed by 1-acyl-sn-glycerol-3-phosphate acyltransferase epsilon (AGPAT5)
4. Cytidine triphosphate + PA(a-13:0/i-16:0) => CDP-DG(a-13:0/i-16:0) + Pyrophosphate; catalysed by Phosphatidate cytidylyltransferase 2 (CDS2); EC 2.7.7.41
5. CDP-DG(a-13:0/i-16:0) + Glycerol 3-phosphate => Cytidine monophosphate + PGP(a-13:0/i-16:0); catalysed by CDP-diacylglycerol--glycerol-3-phosphate 3-phosphatidyltransferase, mitochondrial (PGS1); EC 2.7.8.5
6. Water + PGP(a-13:0/i-16:0) => Phosphate + PG(a-13:0/i-16:0); catalysed by Phosphatidylglycerophosphatase and protein-tyrosine phosphatase 1 (PTPMT1)
7. CDP-DG(a-21:0/i-24:0) + PG(a-13:0/i-16:0) => Cytidine monophosphate + CL(a-13:0/i-16:0/a-21:0/i-24:0); catalysed by Cardiolipin synthase (CRLS1)

Linked pathways
Glycolysis via Dihydroxyacetone phosphate

References
PMID 16678169, PMID 21173190, PMID 22409430, PMID 18238778, PMID 16460752, PMID 24549054, PMID 7772607, PMID 14702039, PMID 17974005